A KEGG organism pathway
Organism: Escherichia coli K-12 W3110 (Prokaryotes > Bacteria > Enterobacteria > Escherichia)
The steps and any description are KEGG's general ones. This genome's genes are matched to them by orthology.

Reactions
  Daidzin => Daidzein. Daidzin + H2O <=> Daidzein + beta-D-Glucose (R13051, EC 3.2.1.21). Catalysed by beta-glucosidase: bglX (JW2120).
  Genistin => Genistein. Genistin + H2O <=> Genistein + beta-D-Glucose (R13052, EC 3.2.1.21). Catalysed by beta-glucosidase: bglX.
  Isoquercitrin => Quercetin. Isoquercitrin + H2O <=> Quercetin + beta-D-Glucose (R13065, EC 3.2.1.21). Catalysed by beta-glucosidase: bglX.
  Naringenin 7-O-beta-D-glucoside => Naringenin. Naringenin 7-O-beta-D-glucoside + H2O <=> Naringenin + beta-D-Glucose (R13081, EC 3.2.1.21). Catalysed by beta-glucosidase: bglX.

Compounds on the reference map, across all species
Oxaloacetate; Quercetin; Naringenin; 4-Hydroxyphenylacetate; Phloretin; Dihydrokaempferol; 3,4-Dihydroxyphenylacetate; Apigenin; Luteolin; Taxifolin; Phloretate; Phloroglucinol; Isoquercitrin; Rutin; Eriodictyol; Kaempferol; Genistein; Naringenin 7-O-beta-D-glucoside; Genistin; Naringin; Daidzein; Daidzin; 3,4-Dihydroxyphenylpropanoate; Puerarin; 4-Hydroxycinnamoylmethane; Equol; Dihydrogenistein; Alphitonin; Maesopsin; (R)-Dihydrodaidzein; (S)-Dihydrodaidzein; (3S,4R)-Tetrahydrodaidzein; O-Desmethylangolensin; 6'-Hydroxy-O-desmethylangolensin; 3-Hydroxyphloretin; 5,7,8-Trihydroxy-2-(4-hydroxyphenyl)-2,3-dihydro-4H-chromen-4-one; (2E,4E)-2,4-Dihydroxy-4-[6-(4-hydroxyphenyl)-2,4-dioxodihydro-2H-pyran-3(4H)-ylidene]but-2-enoate; 5-(4-Hydroxyphenyl)-3-oxovalero-delta-lactone; 5-Hydroxy-5-(4-hydroxyphenyl)-3-oxopentanoate; 4-Hydroxy-4-(4-hydroxyphenyl)-butan-2-one

Name of this pathway: Degradation of flavonoids - Escherichia coli K-12 W3110
KEGG pathway ecj00946
Class: Metabolism > Biosynthesis of other secondary metabolites

Flavonoids are polyphenolic compounds with the C6-C3-C6 skeleton structure. Natural flavonoids, including their O-glycoside and C-glycoside forms, are synthesized as plant secondary metabolites and thus ubiquitously found in foods of plant origin. Because of the potential health benefits of dietary flavonoids, there has been much interest in characterizing the involvement of gut microbiome and identifying key metabolites and their interactions. For example, equol metabolized from soy products is known to have estrogenic activity.

Related pathways
  Citrate cycle (TCA cycle)
